Fatty acid metabolism - Paenarthrobacter sp. GOM3
KEGG pathway pago01212
Organism: Paenarthrobacter sp. GOM3 (Prokaryotes > Bacteria > Actinomycetota > Paenarthrobacter)
Projected from a reference pathway through KEGG orthologs, so not all of it need apply to this organism.
Class: Pathway map

## beta-Oxidation (module M00087, partly present)
Step 1: Palmitoyl-CoA => trans-Hexadec-2-enoyl-CoA. Palmitoyl-CoA + FAD <=> trans-Hexadec-2-enoyl-CoA + FADH2 (R01279, EC 1.3.3.6). Catalysed by acyl-CoA oxidase: IRJ34_10805.
Step 2: trans-Hexadec-2-enoyl-CoA <=> (S)-3-Hydroxyhexadecanoyl-CoA. (S)-3-Hydroxyhexadecanoyl-CoA <=> trans-Hexadec-2-enoyl-CoA + H2O (R04738, EC 4.2.1.17). Catalysed by enoyl-CoA hydratase: IRJ34_02185.
Step 3: (S)-3-Hydroxyhexadecanoyl-CoA <=> 3-Oxopalmitoyl-CoA. Reaction R04737. No gene is listed for this step.
Step 4: 3-Oxopalmitoyl-CoA <=> Tetradecanoyl-CoA + Acetyl-CoA. Tetradecanoyl-CoA + Acetyl-CoA <=> CoA + 3-Oxopalmitoyl-CoA (R03991, EC 2.3.1.16). Catalysed by acetyl-CoA acyltransferase: IRJ34_08995.
Step 5: Tetradecanoyl-CoA => trans-Tetradec-2-enoyl-CoA. Tetradecanoyl-CoA + FAD <=> trans-Tetradec-2-enoyl-CoA + FADH2 (R03990, EC 1.3.3.6). Catalysed by acyl-CoA oxidase: IRJ34_10805.
Step 6: trans-Tetradec-2-enoyl-CoA <=> (S)-3-Hydroxytetradecanoyl-CoA. (S)-3-Hydroxytetradecanoyl-CoA <=> trans-Tetradec-2-enoyl-CoA + H2O (R04740, EC 4.2.1.17). Catalysed by enoyl-CoA hydratase: IRJ34_02185.
Step 7: (S)-3-Hydroxytetradecanoyl-CoA <=> 3-Oxotetradecanoyl-CoA. Reaction R04739. No gene is listed for this step.
Step 8: 3-Oxotetradecanoyl-CoA <=> Lauroyl-CoA + Acetyl-CoA. Lauroyl-CoA + Acetyl-CoA <=> CoA + 3-Oxotetradecanoyl-CoA (R03858, EC 2.3.1.16). Catalysed by acetyl-CoA acyltransferase: IRJ34_08995.
Step 9: Lauroyl-CoA => 2-trans-Dodecenoyl-CoA. Lauroyl-CoA + FAD <=> 2-trans-Dodecenoyl-CoA + FADH2 (R03857, EC 1.3.3.6). Catalysed by acyl-CoA oxidase: IRJ34_10805.
Step 10: 2-trans-Dodecenoyl-CoA <=> (S)-3-Hydroxydodecanoyl-CoA. (S)-3-Hydroxydodecanoyl-CoA <=> 2-trans-Dodecenoyl-CoA + H2O (R04170, EC 4.2.1.17). Catalysed by enoyl-CoA hydratase: IRJ34_02185.
Step 11: (S)-3-Hydroxydodecanoyl-CoA <=> 3-Oxododecanoyl-CoA. Reaction R04741. No gene is listed for this step.
Step 12: 3-Oxododecanoyl-CoA <=> Decanoyl-CoA + Acetyl-CoA. Decanoyl-CoA + Acetyl-CoA <=> CoA + 3-Oxododecanoyl-CoA (R04742, EC 2.3.1.16). Catalysed by acetyl-CoA acyltransferase: IRJ34_08995.
Step 13: Decanoyl-CoA => trans-Dec-2-enoyl-CoA. Decanoyl-CoA + FAD <=> trans-Dec-2-enoyl-CoA + FADH2 (R04754, EC 1.3.3.6). Catalysed by acyl-CoA oxidase: IRJ34_10805.
Step 14: trans-Dec-2-enoyl-CoA <=> (S)-Hydroxydecanoyl-CoA. (S)-Hydroxydecanoyl-CoA <=> trans-Dec-2-enoyl-CoA + H2O (R04744, EC 4.2.1.17). Catalysed by enoyl-CoA hydratase: IRJ34_02185.
Step 15: (S)-Hydroxydecanoyl-CoA <=> 3-Oxodecanoyl-CoA. Reaction R04743. No gene is listed for this step.
Step 16: 3-Oxodecanoyl-CoA <=> Octanoyl-CoA + Acetyl-CoA. Octanoyl-CoA + Acetyl-CoA <=> CoA + 3-Oxodecanoyl-CoA (R03778, EC 2.3.1.16). Catalysed by acetyl-CoA acyltransferase: IRJ34_08995.
Step 17: Octanoyl-CoA => trans-Oct-2-enoyl-CoA. Octanoyl-CoA + FAD <=> trans-Oct-2-enoyl-CoA + FADH2 (R03777, EC 1.3.3.6). Catalysed by acyl-CoA oxidase: IRJ34_10805.
Step 18: trans-Oct-2-enoyl-CoA <=> (S)-3-Hydroxyoctanoyl-CoA. (S)-3-Hydroxyoctanoyl-CoA <=> trans-Oct-2-enoyl-CoA + H2O (R04746, EC 4.2.1.17). Catalysed by enoyl-CoA hydratase: IRJ34_02185.
Step 19: (S)-3-Hydroxyoctanoyl-CoA <=> 3-Oxooctanoyl-CoA. Reaction R04745. No gene is listed for this step.
Step 20: 3-Oxooctanoyl-CoA <=> Hexanoyl-CoA + Acetyl-CoA. Hexanoyl-CoA + Acetyl-CoA <=> CoA + 3-Oxooctanoyl-CoA (R04747, EC 2.3.1.16). Catalysed by acetyl-CoA acyltransferase: IRJ34_08995.
Step 21: Hexanoyl-CoA => trans-Hex-2-enoyl-CoA. Hexanoyl-CoA + FAD <=> trans-Hex-2-enoyl-CoA + FADH2 (R04751, EC 1.3.3.6). Catalysed by acyl-CoA oxidase: IRJ34_10805.
Step 22: trans-Hex-2-enoyl-CoA <=> (S)-Hydroxyhexanoyl-CoA. (S)-Hydroxyhexanoyl-CoA <=> trans-Hex-2-enoyl-CoA + H2O (R04749, EC 4.2.1.17). Catalysed by enoyl-CoA hydratase: IRJ34_02185.
Step 23: (S)-Hydroxyhexanoyl-CoA <=> 3-Oxohexanoyl-CoA. Reaction R04748. No gene is listed for this step.
Step 24: 3-Oxohexanoyl-CoA <=> Butanoyl-CoA + Acetyl-CoA. Acetyl-CoA + Butanoyl-CoA <=> CoA + 3-Oxohexanoyl-CoA (R01177, EC 2.3.1.16, 2.3.1.9). Catalysed by acetyl-CoA C-acetyltransferase: IRJ34_01975, IRJ34_06190, IRJ34_10670, IRJ34_10815, IRJ34_14825; acetyl-CoA acyltransferase: IRJ34_08995.
Step 25: Butanoyl-CoA <=> Crotonoyl-CoA. Butanoyl-CoA + FAD <=> FADH2 + Crotonoyl-CoA (R01175, EC 1.3.3.6). Catalysed by acyl-CoA oxidase: IRJ34_10805.
Step 26: Crotonoyl-CoA <=> (S)-3-Hydroxybutanoyl-CoA. (S)-3-Hydroxybutanoyl-CoA <=> Crotonoyl-CoA + H2O (R03026, EC 4.2.1.17). Catalysed by enoyl-CoA hydratase: IRJ34_02185.
Step 27: (S)-3-Hydroxybutanoyl-CoA <=> Acetoacetyl-CoA. Reaction R01975. No gene is listed for this step.
Step 28: Acetoacetyl-CoA <=> Acetyl-CoA. 2 Acetyl-CoA <=> CoA + Acetoacetyl-CoA (R00238, EC 2.3.1.16, 2.3.1.9). Catalysed by acetyl-CoA C-acetyltransferase: IRJ34_01975, IRJ34_06190, IRJ34_10670, IRJ34_10815, IRJ34_14825; acetyl-CoA acyltransferase: IRJ34_08995.

## Fatty acid biosynthesis, initiation (module M00082, partly present)
Step 1: Acetyl-CoA => Malonyl-CoA. ATP + Acetyl-CoA + HCO3- <=> ADP + Orthophosphate + Malonyl-CoA (R00742, EC 6.4.1.2). Catalysed by acetyl-CoA/propionyl-CoA/long-chain acyl-CoA carboxylase, biotin carboxylase, biotin carboxyl carrier protein: IRJ34_00250, IRJ34_06705.
Step 2: Malonyl-CoA => Malonyl-[acyl-carrier protein]. Malonyl-CoA + Acyl-carrier protein <=> CoA + Malonyl-[acyl-carrier protein] (R01626, EC 2.3.1.39). Catalysed by [acyl-carrier-protein] S-malonyltransferase: IRJ34_12235.
Step 3: From the substrate of step 1: Acetyl-CoA => Acetyl-[acyl-carrier protein]. Reaction R01624. No gene is listed for this step.
Step 4: Acetyl-[acyl-carrier protein] + Malonyl-[acyl-carrier protein] => Acetoacetyl-[acp]. Acetyl-[acyl-carrier protein] + Malonyl-[acyl-carrier protein] <=> Acetoacetyl-[acp] + CO2 + Acyl-carrier protein (R04355, EC 2.3.1.179). Catalysed by 3-oxoacyl-[acyl-carrier-protein] synthase II: IRJ34_12250.
Alternative to steps 3-4: Acetyl-CoA + Malonyl-[acyl-carrier protein] => Acetoacetyl-[acp]. Acetyl-CoA + Malonyl-[acyl-carrier protein] <=> Acetoacetyl-[acp] + CoA + CO2 (R10707, EC 2.3.1.180). Catalysed by 3-oxoacyl-[acyl-carrier-protein] synthase III: IRJ34_12240.

## Further reactions
Acetoacetyl-[acp] => (3R)-3-Hydroxybutanoyl-[acyl-carrier protein]. (3R)-3-Hydroxybutanoyl-[acyl-carrier protein] + NADP+ <=> Acetoacetyl-[acp] + NADPH + H+ (R04533, EC 1.1.1.100). Catalysed by 3-oxoacyl-[acyl-carrier protein] reductase: IRJ34_10715, IRJ34_10820.
Butyryl-[acp] + Malonyl-[acyl-carrier protein] => 3-Oxohexanoyl-[acp]. Butyryl-[acp] + Malonyl-[acyl-carrier protein] <=> 3-Oxohexanoyl-[acp] + CO2 + Acyl-carrier protein (R04952, EC 2.3.1.179). Catalysed by 3-oxoacyl-[acyl-carrier-protein] synthase II: IRJ34_12250.
3-Oxohexanoyl-[acp] => (3R)-3-Hydroxyhexanoyl-[acyl-carrier protein]. (3R)-3-Hydroxyhexanoyl-[acyl-carrier protein] + NADP+ <=> 3-Oxohexanoyl-[acp] + NADPH + H+ (R04953, EC 1.1.1.100). Catalysed by 3-oxoacyl-[acyl-carrier protein] reductase: IRJ34_10715, IRJ34_10820.
Hexanoyl-[acp] + Malonyl-[acyl-carrier protein] => 3-Oxooctanoyl-[acp]. Hexanoyl-[acp] + Malonyl-[acyl-carrier protein] <=> 3-Oxooctanoyl-[acp] + CO2 + Acyl-carrier protein (R04957, EC 2.3.1.179). Catalysed by 3-oxoacyl-[acyl-carrier-protein] synthase II: IRJ34_12250.
3-Oxooctanoyl-[acp] => (3R)-3-Hydroxyoctanoyl-[acyl-carrier protein]. (3R)-3-Hydroxyoctanoyl-[acyl-carrier protein] + NADP+ <=> 3-Oxooctanoyl-[acp] + NADPH + H+ (R04536, EC 1.1.1.100). Catalysed by 3-oxoacyl-[acyl-carrier protein] reductase: IRJ34_10715, IRJ34_10820.
Octanoyl-[acp] + Malonyl-[acyl-carrier protein] => 3-Oxodecanoyl-[acp]. Octanoyl-[acp] + Malonyl-[acyl-carrier protein] <=> 3-Oxodecanoyl-[acp] + CO2 + Acyl-carrier protein (R04960, EC 2.3.1.179). Catalysed by 3-oxoacyl-[acyl-carrier-protein] synthase II: IRJ34_12250.
3-Oxodecanoyl-[acp] => (3R)-3-Hydroxydecanoyl-[acyl-carrier protein]. (3R)-3-Hydroxydecanoyl-[acyl-carrier protein] + NADP+ <=> 3-Oxodecanoyl-[acp] + NADPH (R04534, EC 1.1.1.100). Catalysed by 3-oxoacyl-[acyl-carrier protein] reductase: IRJ34_10715, IRJ34_10820.
Decanoyl-[acp] + Malonyl-[acyl-carrier protein] => 3-Oxododecanoyl-[acp]. Decanoyl-[acp] + Malonyl-[acyl-carrier protein] <=> 3-Oxododecanoyl-[acp] + CO2 + Acyl-carrier protein (R04963, EC 2.3.1.179). Catalysed by 3-oxoacyl-[acyl-carrier-protein] synthase II: IRJ34_12250.
3-Oxododecanoyl-[acp] => (3R)-3-Hydroxydodecanoyl-[acyl-carrier protein]. (3R)-3-Hydroxydodecanoyl-[acyl-carrier protein] + NADP+ <=> 3-Oxododecanoyl-[acp] + NADPH + H+ (R04964, EC 1.1.1.100). Catalysed by 3-oxoacyl-[acyl-carrier protein] reductase: IRJ34_10715, IRJ34_10820.
Dodecanoyl-[acyl-carrier protein] + Malonyl-[acyl-carrier protein] => 3-Oxotetradecanoyl-[acp]. Dodecanoyl-[acyl-carrier protein] + Malonyl-[acyl-carrier protein] <=> 3-Oxotetradecanoyl-[acp] + CO2 + Acyl-carrier protein (R04726, EC 2.3.1.179). Catalysed by 3-oxoacyl-[acyl-carrier-protein] synthase II: IRJ34_12250.
3-Oxotetradecanoyl-[acp] => (3R)-3-Hydroxytetradecanoyl-[acyl-carrier protein]. (3R)-3-Hydroxytetradecanoyl-[acyl-carrier protein] + NADP+ <=> 3-Oxotetradecanoyl-[acp] + NADPH + H+ (R04566, EC 1.1.1.100). Catalysed by 3-oxoacyl-[acyl-carrier protein] reductase: IRJ34_10715, IRJ34_10820.
Tetradecanoyl-[acp] + Malonyl-[acyl-carrier protein] => 3-Oxohexadecanoyl-[acp]. Tetradecanoyl-[acp] + Malonyl-[acyl-carrier protein] <=> 3-Oxohexadecanoyl-[acp] + CO2 + Acyl-carrier protein (R04968, EC 2.3.1.179). Catalysed by 3-oxoacyl-[acyl-carrier-protein] synthase II: IRJ34_12250.
3-Oxohexadecanoyl-[acp] => (3R)-3-Hydroxypalmitoyl-[acyl-carrier protein]. (3R)-3-Hydroxypalmitoyl-[acyl-carrier protein] + NADP+ <=> 3-Oxohexadecanoyl-[acp] + NADPH + H+ (R04543, EC 1.1.1.100). Catalysed by 3-oxoacyl-[acyl-carrier protein] reductase: IRJ34_10715, IRJ34_10820.
(6Z,9Z,12Z,15Z,18Z,21Z)-Tetracosahexaenoyl-CoA => (2E,6Z,9Z,12Z,15Z,18Z,21Z)-Tetracosaheptaenoyl-CoA. (6Z,9Z,12Z,15Z,18Z,21Z)-Tetracosahexaenoyl-CoA + Oxygen <=> (2E,6Z,9Z,12Z,15Z,18Z,21Z)-Tetracosaheptaenoyl-CoA + Hydrogen peroxide (R07934, EC 1.3.3.6). Catalysed by acyl-CoA oxidase: IRJ34_10805.
(6Z,9Z,12Z,15Z,18Z)-Tetracosapentaenoyl-CoA => (2E,6Z,9Z,12Z,15Z,18Z)-Tetracosahexaenoyl-CoA. (6Z,9Z,12Z,15Z,18Z)-Tetracosapentaenoyl-CoA + Oxygen <=> (2E,6Z,9Z,12Z,15Z,18Z)-Tetracosahexaenoyl-CoA + Hydrogen peroxide (R07950, EC 1.3.3.6). Catalysed by acyl-CoA oxidase: IRJ34_10805.
Hexadecanoic acid => Palmitoyl-CoA. ATP + Hexadecanoic acid + CoA <=> AMP + Palmitoyl-CoA + Diphosphate (R01280, EC 6.2.1.3). Catalysed by long-chain-fatty-acid---CoA ligase: IRJ34_06410, IRJ34_08445.
Hexadecanoyl-[acp] => 3-Oxostearoyl-[acp]. Hexadecanoyl-[acp] + Malonyl-[acyl-carrier protein] <=> 3-Oxostearoyl-[acp] + Acyl-carrier protein + CO2 (R07762, EC 2.3.1.179). Catalysed by 3-oxoacyl-[acyl-carrier-protein] synthase II: IRJ34_12250.
3-Oxostearoyl-[acp] => (3R)-3-Hydroxyoctadecanoyl-[acyl-carrier protein]. 3-Oxostearoyl-[acp] + NADPH + H+ <=> (3R)-3-Hydroxyoctadecanoyl-[acyl-carrier protein] + NADP+ (R07763, EC 1.1.1.100). Catalysed by 3-oxoacyl-[acyl-carrier protein] reductase: IRJ34_10715, IRJ34_10820.
Links Stearoyl-CoA and Oleoyl-CoA. Stearoyl-CoA + NADPH + H+ + Oxygen <=> Oleoyl-CoA + NADP+ + 2 H2O (R12048, EC 1.14.19.-). Catalysed by stearoyl-CoA 9-desaturase NADPH oxidoreductase: IRJ34_09935.

## Modules complete in this genome
beta-Oxidation, acyl-CoA synthesis (M00086)
